SRR9206167.asm1 (Gibbons-Lab/2021_microbiome_course_data): PHAs Metabolism
Organism: an organism or community that the file does not name
71 reactions and 3 genes.
The model file names no subsystems; reactions are grouped by the subsystem or pathway that their identifiers have in BiGG, VMH, KEGG or MetaCyc, so a group may be only a fragment of its pathway.

reaction | equation | compartment | EC | gene rule | PMID
3HAACOAT80: 3 Hydroxyacyl ACPCoA Transacylase | (R)-3-Hydroxyoctanoyl-[acyl-carrier protein] + Coenzyme A <-> Acyl carrier protein + (R)-Hydroxyoctanoyl-CoA | cytosol | - | - | -
RHACOAE80: R hydroxy acyl CoA thioesterase  C80 | (R)-Hydroxyoctanoyl-CoA + H2O -> 3 hydroxyoctanoic acid + Coenzyme A + H+ | cytosol | - | - | -
ACSPHAC80: R 3 Hydroxyacid Acyl CoA Synthetase  C80 | 3 hydroxyoctanoic acid + ATP + Coenzyme A -> (R)-Hydroxyoctanoyl-CoA + AMP + Diphosphate | cytosol | - | k141_31_28 or k141_57_73 | -
RHACOAR80: 3R  3 Hydroxyacyl CoANADP oxidoreductase | 3-Oxooctanoyl-CoA + H+ + Nicotinamide adenine dinucleotide phosphate - reduced <-> (R)-Hydroxyoctanoyl-CoA + Nicotinamide adenine dinucleotide phosphate | cytosol | 1.1.1.36 | k141_52_67 | -
ACSPHAC40: R 3 Hydroxyacid Acyl CoA Synthetase  C40 | ATP + (R)-3-Hydroxybutanoate + Coenzyme A -> (R)-3-Hydroxybutyryl-CoA + AMP + Diphosphate | cytosol | - | k141_31_28 or k141_57_73 | -
RHACOAR100: 3R  3 Hydroxyacyl CoANADP oxidoreductase | 3-Oxodecanoyl-CoA + H+ + Nicotinamide adenine dinucleotide phosphate - reduced <-> (R)-Hydroxydecanoyl-CoA + Nicotinamide adenine dinucleotide phosphate | cytosol | 1.1.1.36 | k141_52_67 | -
RHACOAE100: R hydroxy acyl CoA thioesterase  C100 | (R)-Hydroxydecanoyl-CoA + H2O -> 3 hydroxydecanoic acid + Coenzyme A + H+ | cytosol | - | - | -
ACSPHAC100: R 3 Hydroxyacid Acyl CoA Synthetase  C100 | 3 hydroxydecanoic acid + ATP + Coenzyme A -> (R)-Hydroxydecanoyl-CoA + AMP + Diphosphate | cytosol | - | k141_31_28 or k141_57_73 | -
RHACOAR120: R  Hydroxyacyl CoANADP oxidoreductase | 3-Oxododecanoyl-CoA + H+ + Nicotinamide adenine dinucleotide phosphate - reduced <-> (R)-3-Hydroxydodecanoyl-CoA + Nicotinamide adenine dinucleotide phosphate | cytosol | - | k141_52_67 | -
RHACOAE120: R hydroxy acyl CoA thioesterase  C120 | (R)-3-Hydroxydodecanoyl-CoA + H2O -> 3 Hydroxydodecanoic acid + Coenzyme A + H+ | cytosol | - | - | -
ACSPHAC120: R 3 Hydroxyacid Acyl CoA Synthetase  C120 | 3 Hydroxydodecanoic acid + ATP + Coenzyme A -> (R)-3-Hydroxydodecanoyl-CoA + AMP + Diphosphate | cytosol | - | k141_31_28 or k141_57_73 | -
RHACOAR121d5: R  Hydroxyacyl CoANADP oxidoreductase | 3 oxo 5Z dodedecenyl CoA + H+ + Nicotinamide adenine dinucleotide phosphate - reduced <-> (R)-Hydroxydodecanoyl-5-en-CoA + Nicotinamide adenine dinucleotide phosphate | cytosol | - | k141_52_67 | -
RHACOAE121: R hydroxy acyl CoA thioesterase  C121 | (R)-Hydroxydodecanoyl-5-en-CoA + H2O -> 3 Hydroxydodecanoic 5 en acid + Coenzyme A + H+ | cytosol | - | - | -
ACSPHAC121: R 3 Hydroxyacid Acyl CoA Synthetase  C121 | 3 Hydroxydodecanoic 5 en acid + ATP + Coenzyme A -> (R)-Hydroxydodecanoyl-5-en-CoA + AMP + Diphosphate | cytosol | - | k141_31_28 or k141_57_73 | -
RHACOAR121d6: R  Hydroxyacyl CoANADP oxidoreductase | 3 oxo 6Z dodedecenyl CoA + H+ + Nicotinamide adenine dinucleotide phosphate - reduced <-> 3 hydroxy 6Z dodedecenyl CoA + Nicotinamide adenine dinucleotide phosphate | cytosol | - | k141_52_67 | -
RHACOAE121d6: R hydroxy acyl CoA thioesterase  C121d6 | 3 hydroxy 6Z dodedecenyl CoA + H2O -> 3 Hydroxydodecanoic 6 en acid + Coenzyme A + H+ | cytosol | - | - | -
ACSPHAC121d6: R 3 Hydroxyacid Acyl CoA Synthetase  C121d6 | 3 Hydroxydodecanoic 6 en acid + ATP + Coenzyme A -> 3 hydroxy 6Z dodedecenyl CoA + AMP + Diphosphate | cytosol | - | k141_31_28 or k141_57_73 | -
RHACOAR140: 3R  3 Hydroxyacyl CoANADP oxidoreductase | 3-Oxotetradecanoyl-CoA + H+ + Nicotinamide adenine dinucleotide phosphate - reduced <-> (R)-3-hydroxytetradecanoyl-coa + Nicotinamide adenine dinucleotide phosphate | cytosol | 1.1.1.36 | k141_52_67 | -
RHACOAE140: R hydroxy acyl CoA thioesterase  C140 | (R)-3-hydroxytetradecanoyl-coa + H2O -> 3 Hydroxytetradecanoic acid + Coenzyme A + H+ | cytosol | - | - | -
ACSPHAC140: R 3 Hydroxyacid Acyl CoA Synthetase  C140 | 3 Hydroxytetradecanoic acid + ATP + Coenzyme A -> (R)-3-hydroxytetradecanoyl-coa + AMP + Diphosphate | cytosol | - | k141_31_28 or k141_57_73 | -
RHACOAR141d5: R  Hydroxyacyl CoANADP oxidoreductase | 3 oxo 5Z tetradecenyl CoA + H+ + Nicotinamide adenine dinucleotide phosphate - reduced <-> 3 hydroxy 5Z tetradecenyl CoA + Nicotinamide adenine dinucleotide phosphate | cytosol | - | k141_52_67 | -
RHACOAE141d5: R hydroxy acyl CoA thioesterase  C141 | 3 hydroxy 5Z tetradecenyl CoA + H2O -> 3 hydroxy 5Z tetradecenic acid + Coenzyme A + H+ | cytosol | - | - | -
ACSPHAC141d5: R 3 Hydroxyacid Acyl CoA Synthetase  C141 | 3 hydroxy 5Z tetradecenic acid + ATP + Coenzyme A -> 3 hydroxy 5Z tetradecenyl CoA + AMP + Diphosphate | cytosol | - | k141_31_28 or k141_57_73 | -
RHACOAR141d7: R  Hydroxyacyl CoANADP oxidoreductase | 3 oxo 7Z tetradecenyl CoA + H+ + Nicotinamide adenine dinucleotide phosphate - reduced <-> (R)-3-hydroxy-cis-myristol-7-eoyl-CoA + Nicotinamide adenine dinucleotide phosphate | cytosol | - | k141_52_67 | -
RHACOAE141: R hydroxy acyl CoA thioesterase  C141 | (R)-3-hydroxy-cis-myristol-7-eoyl-CoA + H2O -> 3 hydroxy cis myristol 7 en + Coenzyme A + H+ | cytosol | - | - | -
ACSPHAC141: R 3 Hydroxyacid Acyl CoA Synthetase  C141 | 3 hydroxy cis myristol 7 en + ATP + Coenzyme A -> (R)-3-hydroxy-cis-myristol-7-eoyl-CoA + AMP + Diphosphate | cytosol | - | k141_31_28 or k141_57_73 | -
RHACOAR142: R  Hydroxyacyl CoANADP oxidoreductase | 3 oxo 5Z 8Z tetradec dienyl CoA + H+ + Nicotinamide adenine dinucleotide phosphate - reduced <-> 3 hydroxy 5Z 8Z tetradecedienyl CoA + Nicotinamide adenine dinucleotide phosphate | cytosol | - | k141_52_67 | -
RHACOAE142: R hydroxy acyl CoA thioesterase  C142 | 3 hydroxy 5Z 8Z tetradecedienyl CoA + H2O -> 3 hydroxy 5Z 8Z tetradecedienic acid + Coenzyme A + H+ | cytosol | - | - | -
ACSPHAC142: R 3 Hydroxyacid Acyl CoA Synthetase  C142 | 3 hydroxy 5Z 8Z tetradecedienic acid + ATP + Coenzyme A -> 3 hydroxy 5Z 8Z tetradecedienyl CoA + AMP + Diphosphate | cytosol | - | k141_31_28 or k141_57_73 | -
RHACOAR60: 3R  3 Hydroxyacyl CoANADP oxidoreductase | 3-Oxohexanoyl-CoA + H+ + Nicotinamide adenine dinucleotide phosphate - reduced <-> (R)-Hydroxyhexanoyl-CoA + Nicotinamide adenine dinucleotide phosphate | cytosol | 1.1.1.36 | k141_52_67 | -
RHACOAE60: R hydroxy acyl CoA thioesterase  C60 | (R)-Hydroxyhexanoyl-CoA + H2O -> 3 hydroxyhexanoic acid + Coenzyme A + H+ | cytosol | - | - | -
ACSPHAC60: R 3 Hydroxyacid Acyl CoA Synthetase  C60 | 3 hydroxyhexanoic acid + ATP + Coenzyme A -> (R)-Hydroxyhexanoyl-CoA + AMP + Diphosphate | cytosol | - | k141_31_28 or k141_57_73 | -
RHACOAR70: 3R  3 Hydroxyacyl CoANADP oxidoreductase | 3 oxoheptanoyl CoA + H+ + Nicotinamide adenine dinucleotide phosphate - reduced <-> 3 Hydroxyheptanoyl CoA + Nicotinamide adenine dinucleotide phosphate | cytosol | - | k141_52_67 | -
RHACOAE70: R hydroxy acyl CoA thioesterase  C70 | 3 Hydroxyheptanoyl CoA + H2O -> 3 hydroxyheptanoic acid + Coenzyme A + H+ | cytosol | - | - | -
ACSPHAC70: R 3 Hydroxyacid Acyl CoA Synthetase  C70 | 3 hydroxyheptanoic acid + ATP + Coenzyme A -> 3 Hydroxyheptanoyl CoA + AMP + Diphosphate | cytosol | - | k141_31_28 or k141_57_73 | -
RHACOAR90: 3R  3 Hydroxyacyl CoANADP oxidoreductase | 3 Oxononanoyl CoA + H+ + Nicotinamide adenine dinucleotide phosphate - reduced <-> 3 Hydroxynonanoyl CoA + Nicotinamide adenine dinucleotide phosphate | cytosol | - | k141_52_67 | -
RHACOAE90: R hydroxy acyl CoA thioesterase  C90 | 3 Hydroxynonanoyl CoA + H2O -> 3 hydroxynonanoic acid + Coenzyme A + H+ | cytosol | - | - | -
ACSPHAC90: R 3 Hydroxyacid Acyl CoA Synthetase  C90 | 3 hydroxynonanoic acid + ATP + Coenzyme A -> 3 Hydroxynonanoyl CoA + AMP + Diphosphate | cytosol | - | k141_31_28 or k141_57_73 | -
RHACOARP100: R  Hydroxyacyl CoANADP oxidoreductase | 3 Oxophenyldecanoyl CoA + H+ + Nicotinamide adenine dinucleotide phosphate - reduced <-> 3 Hydroxyphenyldecanoyl CoA + Nicotinamide adenine dinucleotide phosphate | cytosol | - | k141_52_67 | -
RHACOAEP100: R hydroxy phenyl acyl CoA thioesterase  Phenyl C100 | 3 Hydroxyphenyldecanoyl CoA + H2O -> 3 Hydroxy 10 phenyldecanoic acid + Coenzyme A + H+ | cytosol | - | - | -
ACSPHACP100: R 3 Hydroxyacid Acyl CoA Synthetase  Phenyl C100 | 3 Hydroxy 10 phenyldecanoic acid + ATP + Coenzyme A -> 3 Hydroxyphenyldecanoyl CoA + AMP + Diphosphate | cytosol | - | k141_57_73 | -
RHACOARP40: R  Hydroxyacyl CoANADP oxidoreductase | 3 Oxophenylbutanoyl CoA + H+ + Nicotinamide adenine dinucleotide phosphate - reduced <-> 3 Hydroxyphenylbutanoyl CoA + Nicotinamide adenine dinucleotide phosphate | cytosol | - | k141_52_67 | -
RHACOAEP40: R hydroxy phenyl acyl CoA thioesterase  Phenyl C40 | 3 Hydroxyphenylbutanoyl CoA + H2O -> 3 Hydroxyphenylbutanoic acid + Coenzyme A + H+ | cytosol | - | - | -
ACSPHACP40: R 3 Hydroxyacid Acyl CoA Synthetase  Phenyl C40 | 3 Hydroxyphenylbutanoic acid + ATP + Coenzyme A -> 3 Hydroxyphenylbutanoyl CoA + AMP + Diphosphate | cytosol | - | k141_57_73 | -
RHACOARP50: R  Hydroxyacyl CoANADP oxidoreductase | 3 Oxophenylpentanoyl CoA + H+ + Nicotinamide adenine dinucleotide phosphate - reduced <-> 3 Hydroxyphenylpentanoyl CoA + Nicotinamide adenine dinucleotide phosphate | cytosol | - | k141_52_67 | -
RHACOAEP50: R hydroxy phenyl acyl CoA thioesterase  Phenyl C50 | 3 Hydroxyphenylpentanoyl CoA + H2O -> 3 Hydroxy 5 phenylpentanoic acic + Coenzyme A + H+ | cytosol | - | - | -
ACSPHACP50: R 3 Hydroxyacid Acyl CoA Synthetase  Phenyl C50 | 3 Hydroxy 5 phenylpentanoic acic + ATP + Coenzyme A -> 3 Hydroxyphenylpentanoyl CoA + AMP + Diphosphate | cytosol | - | k141_57_73 | -
RHACOARP60: R  Hydroxyacyl CoANADP oxidoreductase | 3 Oxophenylhexanoyl CoA + H+ + Nicotinamide adenine dinucleotide phosphate - reduced <-> 3 Hydroxyphenylhexanoyl CoA + Nicotinamide adenine dinucleotide phosphate | cytosol | - | k141_52_67 | -
RHACOAEP60: R hydroxy phenyl acyl CoA thioesterase  Phenyl C60 | 3 Hydroxyphenylhexanoyl CoA + H2O -> 3 Hydroxy 6 phenylhexanoic acid + Coenzyme A + H+ | cytosol | - | - | -
ACSPHACP60: R 3 Hydroxyacid Acyl CoA Synthetase  Phenyl C60 | 3 Hydroxy 6 phenylhexanoic acid + ATP + Coenzyme A -> 3 Hydroxyphenylhexanoyl CoA + AMP + Diphosphate | cytosol | - | k141_57_73 | -
RHACOARP70: R  Hydroxyacyl CoANADP oxidoreductase | 3 Oxophenylheptanoyl CoA + H+ + Nicotinamide adenine dinucleotide phosphate - reduced <-> 3 Hydroxyphenylheptanoyl CoA + Nicotinamide adenine dinucleotide phosphate | cytosol | - | k141_52_67 | -
RHACOAEP70: R hydroxy phenyl acyl CoA thioesterase  Phenyl C70 | 3 Hydroxyphenylheptanoyl CoA + H2O -> 3 Hydroxy 7 phenylheptanoic acid + Coenzyme A + H+ | cytosol | - | - | -
ACSPHACP70: R 3 Hydroxyacid Acyl CoA Synthetase  Phenyl C70 | 3 Hydroxy 7 phenylheptanoic acid + ATP + Coenzyme A -> 3 Hydroxyphenylheptanoyl CoA + AMP + Diphosphate | cytosol | - | k141_57_73 | -
RHACOARP80: R  Hydroxyacyl CoANADP oxidoreductase | 3 Oxophenyloctanoyl CoA + H+ + Nicotinamide adenine dinucleotide phosphate - reduced <-> 3 Hydroxyphenyloctanoyl CoA + Nicotinamide adenine dinucleotide phosphate | cytosol | - | k141_52_67 | -
RHACOAEP80: R hydroxy phenyl acyl CoA thioesterase  Phenyl C80 | 3 Hydroxyphenyloctanoyl CoA + H2O -> 3 Hydroxy 8 phenyloctanoic acid + Coenzyme A + H+ | cytosol | - | - | -
ACSPHACP80: R 3 Hydroxyacid Acyl CoA Synthetase  Phenyl C80 | 3 Hydroxy 8 phenyloctanoic acid + ATP + Coenzyme A -> 3 Hydroxyphenyloctanoyl CoA + AMP + Diphosphate | cytosol | - | k141_57_73 | -
RHACOARP90: R  Hydroxyacyl CoANADP oxidoreductase | 3 Oxophenylnonanoyl CoA + H+ + Nicotinamide adenine dinucleotide phosphate - reduced <-> 3 Hydroxyphenylnonanoyl CoA + Nicotinamide adenine dinucleotide phosphate | cytosol | - | k141_52_67 | -
RHACOAEP90: R hydroxy phenyl acyl CoA thioesterase  Phenyl C90 | 3 Hydroxyphenylnonanoyl CoA + H2O -> 3 Hydroxy 9 phenylnonanoic acid + Coenzyme A + H+ | cytosol | - | - | -
ACSPHACP90: R 3 Hydroxyacid Acyl CoA Synthetase  Phenyl C90 | 3 Hydroxy 9 phenylnonanoic acid + ATP + Coenzyme A -> 3 Hydroxyphenylnonanoyl CoA + AMP + Diphosphate | cytosol | - | k141_57_73 | -
RHACOART60: R  Hydroxyacyl CoANADP oxidoreductase | 3 Oxo 6 acetylthiohexanoyl CoA + H+ + Nicotinamide adenine dinucleotide phosphate - reduced <-> 3 Hydroxy 6 acetylthiohexanoyl CoA + Nicotinamide adenine dinucleotide phosphate | cytosol | - | k141_52_67 | -
RHACOAET60: R hydroxy acetylthio acyl CoA thioesterase  Acetylthio C60 | 3 Hydroxy 6 acetylthiohexanoyl CoA + H2O -> 3 Hydroxy 6acetylthiohexanoic acid + Coenzyme A + H+ | cytosol | - | - | -
ACSPHACT60: R 3 Hydroxyacid Acyl CoA Synthetase  Acetylthio C60 | 3 Hydroxy 6acetylthiohexanoic acid + ATP + Coenzyme A -> 3 Hydroxy 6 acetylthiohexanoyl CoA + AMP + Diphosphate | cytosol | - | k141_57_73 | -
ACSPHAC101: R 3 Hydroxyacid Acyl CoA Synthetase  C101 | 3 Hydroxy 4Z decenic acid + ATP + Coenzyme A -> 3 Hydroxy 4Z decenoyl CoA + AMP + Diphosphate | cytosol | - | k141_31_28 or k141_57_73 | -
RHACOAEP101: R hydroxy phenyl acyl CoA thioesterase  C101 | 3 Hydroxy 4Z decenoyl CoA + H2O -> 3 Hydroxy 4Z decenic acid + Coenzyme A + H+ | cytosol | - | - | -
ACSPHAC160: R 3 Hydroxyacid Acyl CoA Synthetase  C160 | 3 Hydroxyhexadecanoic acid + ATP + Coenzyme A -> 3 Hydroxyhexadecanoyl CoA + AMP + Diphosphate | cytosol | - | k141_31_28 or k141_57_73 | -
RHACOAE160: R hydroxy acyl CoA thioesterase  C160 | 3 Hydroxyhexadecanoyl CoA + H2O -> 3 Hydroxyhexadecanoic acid + Coenzyme A + H+ | cytosol | - | - | -
ACSPHAC50: R 3 Hydroxyacid Acyl CoA Synthetase  C50 | 3 Hydroxypentanoic acid + ATP + Coenzyme A -> 3 Hydroxpypentoyl CoA + AMP + Diphosphate | cytosol | - | k141_31_28 or k141_57_73 | -
RECOAH8: 3 hydroxyacyl Coa dehydratase   3R  3 hydroxypentanoyl CoA | 3 Hydroxpypentoyl CoA <-> H2O + Pent-2-enoyl-CoA | cytosol | - | - | -
RHACOAE50: R hydroxy acyl CoA thioesterase  C50 | 3 Hydroxpypentoyl CoA + H2O -> 3 Hydroxypentanoic acid + Coenzyme A + H+ | cytosol | - | - | -
ACSPHACT40: R 3 Hydroxyacid Acyl CoA Synthetase  Acetylthio C40 | 3 Hydroxy 4 acetylthiobutanoic acid + ATP + Coenzyme A -> 3 Hydroxy 4 acetylthiobutanyl CoA + AMP + Diphosphate | cytosol | - | k141_57_73 | -
RHACOAET40: R hydroxy acetylthio acyl CoA thioesterase  Acetylthio C40 | 3 Hydroxy 4 acetylthiobutanyl CoA + H2O -> 3 Hydroxy 4 acetylthiobutanoic acid + Coenzyme A + H+ | cytosol | - | - | -